# Cardiolipin Biosynthesis CL(11:0/19:0/22:0/25:0) (SMP0259808)

Organism: Mus musculus
Category: Metabolite Pathway / Metabolic

## Summary
Cardiolipin (CL) is an important component of the inner mitochondrial membrane where it constitutes about 20% of the total lipid composition. It is essential for the optimal function of numerous enzymes that are involved in mitochondrial energy metabolism (Wikipedia). Cardiolipin biosynthesis occurs mainly in the mitochondria, but there also exists an alternative synthesis route for CDP-diacylglycerol that takes place in the endoplasmic reticulum. This second route may supplement this pathway. All membrane-localized enzymes are coloured dark green in the image. First, dihydroxyacetone phosphate (or glycerone phosphate) from glycolysis is used by the cytosolic enzyme glycerol-3-phosphate dehydrogenase [NAD(+)] to synthesize sn-glycerol 3-phosphate. Second, the mitochondrial outer membrane enzyme glycerol-3-phosphate acyltransferase esterifies an acyl-group to the sn-1 position of sn-glycerol 3-phosphate to form 1-acyl-sn-glycerol 3-phosphate (lysophosphatidic acid or LPA). Third, the enzyme 1-acyl-sn-glycerol-3-phosphate acyltransferase converts LPA into phosphatidic acid (PA or 1,2-diacyl-sn-glycerol 3-phosphate) by esterifying an acyl-group to the sn-2 position of the glycerol backbone. PA is then transferred to the inner mitochondrial membrane to continue cardiolipin synthesis. Fourth, magnesium-dependent phosphatidate cytidylyltransferase catalyzes the conversion of PA into CDP-diacylglycerol. Fifth, CDP-diacylglycerol--glycerol-3-phosphate 3-phosphatidyltransferase synthesizes phosphatidylglycerophosphate (PGP). Sixth, phosphatidylglycerophosphatase and protein-tyrosine phosphatase dephosphorylates PGP to form phosphatidylglycerol (PG). Last, cardiolipin synthase catalyzes the synthesis of cardiolipin by transferring a phosphatidyl group from a second CDP-diacylglycerol to PG. It requires a divalent metal cation cofactor.

## Proteins
Glycerol-3-phosphate dehydrogenase [NAD(+)], cytoplasmic (Gpd1, P13707); Glycerol-3-phosphate dehydrogenase [NAD(+)], cytoplasmic (Gpd1, Q5DTS5); 1-Acyl-sn-glycerol-3-phosphate acyltransferase epsilon (Agpat5, Q9D1E8); 1-acyl-sn-glycerol-3-phosphate acyltransferase epsilon (Agpat5, Q8CGN6); Phosphatidate cytidylyltransferase 2 (Cds2, Q99L43); Phosphatidate cytidylyltransferase 2 (Cds2, Q6NSU1); CDP-diacylglycerol--glycerol-3-phosphate 3-phosphatidyltransferase, mitochondrial (Pgs1, Q8BHF7); CDP-diacylglycerol--glycerol-3-phosphate 3-phosphatidyltransferase, mitochondrial (Pgs1, Q8R4R7); Phosphatidylglycerophosphatase and protein-tyrosine phosphatase 1 (Ptpmt1, Q66GT5); Phosphatidylglycerophosphatase and protein-tyrosine phosphatase 1 (Ptpmt1, Q9D622); Glycerol-3-phosphate acyltransferase; Cardiolipin synthase

## Genes in the diagram
Gpam, Crls1

## Metabolites
CDP-DG(22:0/25:0); Coenzyme A; Cytidine monophosphate; Cytidine triphosphate; Dihydroxyacetone phosphate; Glycerol 3-phosphate; Hydrogen Ion; NAD; NADH; Nonadecanoyl-CoA; PG(16:0/16:0); Phosphate; Pyrophosphate; Undecanoyl-CoA; Water

## Reactions among these elements
1. Dihydroxyacetone phosphate + NADH => Glycerol 3-phosphate + NAD; catalysed by Glycerol-3-phosphate dehydrogenase [NAD(+)], cytoplasmic (Gpd1)

## References
PMID 3027100, PMID 3755721, PMID 3015943, PMID 1721057, PMID 16682971, PMID 16141072